AGORA2 Escherichia coli MP020940 1: Tyrosine metabolism
Organism: Escherichia coli MP020940 1
19 reactions and 30 genes.

reaction | equation | compartment | EC | gene rule | PMID
34DHOXPEGOX: 3, 4-Dihydroxyphenylethyleneglycol:NAD+ Oxidoreductase | 3,4-Dihydroxymandelaldehyde + H+ + NADH <=> 3,4-Dihydroxyphenylethyleneglycol + NAD+ | cytosol | 1.1.1.1 | WP_001443420.1 or ECMP0209401_RS07945 or ECMP0209401_RS09645 or WP_000737355.1 or ECMP0209401_RS28440 or ECMP0209401_RS21450 or ECMP0209401_RS02610 | -
3HPHACOX: 3-Hydroxyphenylacetate,NADH:oxygen oxidoreductase (3-hydroxylating) | 3-Hydroxyphenylacetate + H+ + NADH + O2 => (3,4-dihydroxyphenyl)acetate + H2O + NAD+ | cytosol | 1.14.13.3 | ECMP0209401_RS00460 | -
DHPDO: 3,4-dihydroxyphenylacetate 2,3-dioxygenase | (3,4-dihydroxyphenyl)acetate + O2 => 5-Carboxymethyl-2-hydroxymuconate semialdehyde + H+ | cytosol | 1.13.11.15 | (ECMP0209401_RS00490 or WP_000516983.1) or (ECMP0209401_RS00490 or WP_000516983.1) | -
4C2HM6SADH: 4 carboxy 2 hydroxymuconate 6 semialdehyde dehydrogenase | 5-Carboxymethyl-2-hydroxymuconate semialdehyde + H2O + NAD+ => 5-Carboxymethyl-2-hydroxymuconate + 2 H+ + NADH | cytosol | 1.1.1.312 | ECMP0209401_RS00495 or WP_000757512.1 | -
5CM2HMUDI: 5 carboxymethyl 2 hydroxymuconate delta isomerase | 5-Carboxymethyl-2-hydroxymuconate <=> 5-Carboxy-2-oxohept-3-enedioate | cytosol | 5.3.3.10 | ECMP0209401_RS00485 | -
5C2O3EDDC: 5 carboxy 2 oxohept 3 enedioate decarboxylation | 5-Carboxy-2-oxohept-3-enedioate + H+ => 2-Hydroxyhepta-2-4-dienedioate + CO2 | cytosol | 4.1.1.68 | ECMP0209401_RS00500 | -
HHDDI: 2-hydroxyhepta-2,4-diene-1,7-dioate isomerase | 2-Hydroxyhepta-2-4-dienedioate <=> 2-Oxohept-3-ene-1,7-dioate | cytosol | 4.1.1.68 | WP_000679076.1 or ECMP0209401_RS00500 | -
OHEDH: 2-oxo-hept-3-ene-1,7-dioate hydratase | 2-Oxohept-3-ene-1,7-dioate + H2O => 2,4-Dihydroxyhept-2-enedioate | cytosol | 4.2.1.- | WP_000459750.1 or ECMP0209401_RS00480 | -
DHEDAA: 2,4-dihydroxyhept-2-ene-1,7-dioic acid aldolase | 2,4-Dihydroxyhept-2-enedioate => Pyruvate + Succinic semialdehyde | cytosol | 4.1.2.52 | ECMP0209401_RS00475 | -
L_AROND: Arogenate dehydrogenase (NAD+) | L-Arogenate + NAD+ <=> CO2 + NADH + L-tyrosine | cytosol | 1.3.1.43 | 1116140.3.3070_10_23.peg | -
2IMZS: 2-iminoacetate synthase | S-Adenosyl-L-methionine + NADPH + L-tyrosine <=> 5-Deoxyadenosine + H+ + Iminoglycine + L-methionine + NADP+ + p-Cresol | cytosol | - | 1116140.3.4672.peg | -
TYRTA: Tyrosine Transaminase | 2-Oxoglutarate + L-tyrosine <=> 3-(4-hydroxyphenyl)pyruvate + L-glutamate | cytosol | 2.6.1.1, 2.6.1.5, 2.6.1.57, 2.6.1.9 | 1116140.3.1106_21.peg or 1116140.3.2508_20.peg or 1116140.3.4744_16.peg or 1116140.3.79_21.peg | -
34HPPOR: 4-Hydroxyphenylpyruvate:Oxygen Oxidoreductase | 3-(4-hydroxyphenyl)pyruvate + O2 => CO2 + homogentisate | cytosol | 1.13.11.27 | ECMP0209401_RS24815 or ECMP0209401_RS24815 | -
34HPPORdc: 4-Hydroxyphenylpyruvate:oxygen oxidoreductase (decarboxylating) | 2 3-(4-hydroxyphenyl)pyruvate + O2 => 2 4-hydroxyphenylacetate + 2 CO2 | cytosol | - | WP_000815362.1 | -
4HP34DHPD: 4-hydroxyphenylacetate,nadh[c]:oxygen oxidoreductase (3-hydroxylating) | 4-hydroxyphenylacetate + H+ + NADH + O2 => (3,4-dihydroxyphenyl)acetate + H2O + NAD+ | cytosol | 1.14.13.3 | ECMP0209401_RS00460 | -
MPTI: 3-Maleylpyruvate cis-trans-isomerase | Maleylpyruvate <=> 3-Fumarylpyruvate | cytosol | - | WP_000861334.1 or WP_000969368.1 | -
PPND: prephenate dehydrogenase | NAD+ + Prephenate => 3-(4-hydroxyphenyl)pyruvate + CO2 + NADH | cytosol | 1.3.1.12 | 1116140.3.3070_10_23.peg | -
PPND2: PrephenateNADP+ oxidoreductase(decarboxylating) | NADP+ + Prephenate => 3-(4-hydroxyphenyl)pyruvate + CO2 + NADPH | cytosol | 1.3.1.13 | ECMP0209401_RS15550 | -
TYROXDAc: Tyramine:Oxygen Oxidoreductase (Deaminating) (Flavin-Containing) (Cytosol) | H2O + O2 + Tyramine => (4-hydroxyphenyl)acetaldehyde + Hydrogen peroxide + Ammonium | cytosol | 1.4.3.21, 1.4.3.4, 1.4.9.2, 1.4.99.4 | ECMP0209401_RS09180 | -

Genes: 1116140.3.4672.peg, WP_001443420.1, ECMP0209401_RS07945, ECMP0209401_RS09645, WP_000737355.1, ECMP0209401_RS28440, ECMP0209401_RS21450, ECMP0209401_RS02610, ECMP0209401_RS24815, WP_000815362.1, ECMP0209401_RS00460, ECMP0209401_RS00495, WP_000757512.1, ECMP0209401_RS00500, ECMP0209401_RS00485, ECMP0209401_RS00475, ECMP0209401_RS00490, WP_000516983.1, WP_000679076.1, 1116140.3.3070_10_23.peg, WP_000861334.1, WP_000969368.1, WP_000459750.1, ECMP0209401_RS00480, ECMP0209401_RS15550, ECMP0209401_RS09180, 1116140.3.1106_21.peg, 1116140.3.2508_20.peg, 1116140.3.4744_16.peg, 1116140.3.79_21.peg